Lactobacillus parabuchneri strain FAM21834 (Tjmoutinho/Lactobacillus): Peptidoglycan biosynthesis
Organism: Lentilactobacillus parabuchneri
7 reactions and 5 genes.
The model file names no subsystems; reactions are grouped by the subsystem or pathway that their identifiers have in BiGG, VMH, KEGG or MetaCyc, so a group may be only a fragment of its pathway.

1. UDP-N-acetylmuramoyl-L-alanyl-D-glutamate:L-lysine gamma-ligase (ADP-forming) (rxn02009_c), EC 6.3.2.7
   ATP + L-Lysine + UDP-N-acetylmuramoyl-L-alanyl-D-glutamate <-> ADP + Phosphate + H+ + UDP-N-acetylmuramoyl-L-alanyl-D-glutamyl-L-lysine  (cytosol)
   Genes: 152331_._20_._peg_._2213

2. Undecaprenyl-diphosphate phosphohydrolase (rxn03901_c), EC 3.6.1.27
   H2O + Bactoprenyl diphosphate -> Phosphate + 2 H+ + Undecaprenylphosphate  (cytosol)
   Genes: 152331_._20_._peg_._983

3. UDPMurAc(oyl-L-Ala-D-gamma-Glu-L-Lys-D-Ala-D-Ala):undecaprenyl-phosphate phospho-N-acetylmuramoyl-pentapeptide-transferase (rxn03903_c), EC 2.7.8.13
   Undecaprenylphosphate + UDPMurAc(oyl-L-Ala-D-gamma-Glu-L-Lys-D-Ala-D-Ala) <-> UMP + MurAc(oyl-L-Ala-D-gamma-Glu-L-Lys-D-Ala-D-Ala)-diphospho- undecaprenol  (cytosol)
   Genes: 152331_._20_._peg_._192

4. UDP-N-acetylmuramoyl-L-alanyl-gamma-D-glutamyl-meso-2,6-diaminopimeloyl-D-alanyl-D-alanine:undecaprenyl-phosphate phospho-N-acetylmuramoyl-pentapeptide-transferase (rxn03904_c), EC 2.7.8.13
   Undecaprenylphosphate + UDP-N-acetylmuramoyl-L-alanyl-D-glutamyl-6-carboxy-L-lysyl-D-alanyl- D-alanine <-> UMP + Undecaprenyl-diphospho-N-acetylmuramoyl-L-alanyl-D-glutamyl-meso-2-6-diaminopimeloyl-D-alanyl-D-alanine  (cytosol)
   Genes: 152331_._20_._peg_._192

5. UDP-N-acetyl-D-glucosamine:undecaprenyl-diphospho-N-acetylmuramoyl-L-alanyl-gamma-D-glutamyl-meso-2,6-diaminopimeloyl-D-alanyl-D-alanine 4-beta-N-acetylglucosaminlytransferase (rxn03408_c), EC 2.4.1.227
   UDP-N-acetylglucosamine + Undecaprenyl-diphospho-N-acetylmuramoyl-L-alanyl-D-glutamyl-meso-2-6-diaminopimeloyl-D-alanyl-D-alanine <-> UDP + Undecaprenyl-diphospho-N-acetylmuramoyl--N-acetylglucosamine-L-ala-D-glu-meso-2-6-diaminopimeloyl-D-ala-D-ala  (cytosol)
   Genes: 152331_._20_._peg_._190

6. UDP-N-acetyl-D-glucosamine:N-acetyl-alpha-D-muramyl(oyl-L-Ala-gamma-D-Glu-L-Lys-D-Ala-D-Ala)-diphosphoundecaprenol 4-beta-N-acetylglucosaminlytransferase (rxn03933_c), EC 2.4.1.227
   UDP-N-acetylglucosamine + MurAc(oyl-L-Ala-D-gamma-Glu-L-Lys-D-Ala-D-Ala)-diphospho- undecaprenol <-> UDP + Undecaprenyl-diphospho-N-acetylmuramoyl-(N-acetylglucosamine)-L-alanyl-gamma-D-glutamyl-L-lysyl-D-alanyl-D-alanine  (cytosol)
   Genes: 152331_._20_._peg_._190

7. Undecaprenyl-diphospho-N-acetylmuramoyl-(N-acetylglucosamine)-L-alanyl-gamma-D-glutamyl-L-lysyl-D-alanyl-D-alanine:ammonia ligase (ADP-forming) (rxn03407_c), EC 6.3.5.-
   ATP + NH3 + Undecaprenyl-diphospho-N-acetylmuramoyl-(N-acetylglucosamine)-L-alanyl-gamma-D-glutamyl-L-lysyl-D-alanyl-D-alanine -> ADP + Phosphate + H+ + Undecaprenyl-diphospho-N-acetylmuramoyl-(N-acetylglucosamine)-L-alanyl-D-isoglutaminyl-L-lysyl-D-alanyl-D-alanine  (cytosol)
   Genes: 152331_._20_._peg_._2222